Biosynthesis of secondary metabolites - Sporomusa termitida (part 2 of 2)
KEGG pathway sted01110
Organism: Sporomusa termitida (Prokaryotes > Bacteria > other Bacillota > Sporomusa)
Derived from the reference map by orthology, which does not show that the pathway is active here.

Further reactions:
L-Arogenate <=> L-Phenylalanine. L-Arogenate <=> L-Phenylalanine + H2O + CO2 (R00691, EC 4.2.1.51). Catalysed by prephenate dehydratase: pheA.
trans,trans-Farnesyl diphosphate <=> di-trans,poly-cis-Undecaprenyl diphosphate. trans,trans-Farnesyl diphosphate + 8 Isopentenyl diphosphate <=> di-trans,poly-cis-Undecaprenyl diphosphate + 8 Diphosphate (R06447, EC 2.5.1.31). Catalysed by undecaprenyl diphosphate synthase: uppS (SPTER_18560).
Acyl-carrier protein + Malonyl-CoA <=> Malonyl-[acyl-carrier protein]. Malonyl-CoA + Acyl-carrier protein <=> CoA + Malonyl-[acyl-carrier protein] (R01626, EC 2.3.1.39). Catalysed by [acyl-carrier-protein] S-malonyltransferase: fabD (SPTER_17480).
Acetyl-CoA <=> Malonyl-CoA. ATP + Acetyl-CoA + HCO3- <=> ADP + Orthophosphate + Malonyl-CoA (R00742, EC 6.4.1.2). Catalysed by acetyl-CoA carboxylase, biotin carboxylase subunit: accC (SPTER_37640); acetyl-CoA carboxylase biotin carboxyl carrier protein: accB (SPTER_37670).
Malonyl-CoA <=> Dodecanoyl-[acyl-carrier protein]. Malonyl-CoA + Acetyl-CoA <=> Dodecanoyl-[acyl-carrier protein] (R11671). Catalysed by 3-oxoacyl-[acyl-carrier protein] reductase: fabG_2 (SPTER_16020), fabG_3 (SPTER_17490), fabG_4 (SPTER_47350); [acyl-carrier-protein] S-malonyltransferase: fabD.
Oxaloacetate <=> Phosphoenolpyruvate. ATP + Oxaloacetate <=> ADP + Phosphoenolpyruvate + CO2 (R00341, EC 4.1.1.49). Catalysed by phosphoenolpyruvate carboxykinase (ATP): pckA (SPTER_25100).
2,3-Bis-(O-geranylgeranyl)-sn-glycerol 1-phosphate <=> 2,3-Bis-(O-phytanyl)-sn-glycerol 1-phosphate. 2,3-Bis-(O-phytanyl)-sn-glycerol 1-phosphate + 8 NAD+ <=> 2,3-Bis-(O-geranylgeranyl)-sn-glycerol 1-phosphate + 8 NADH + 8 H+ (R10325, EC 1.3.1.101). Catalysed by digeranylgeranylglycerophospholipid reductase: kmo (SPTER_30020).
2,3-Bis-(O-geranylgeranyl)-sn-glycerol 1-phosphate <=> 2,3-Bis-(O-phytanyl)-sn-glycerol 1-phosphate. 2,3-Bis-(O-phytanyl)-sn-glycerol 1-phosphate + 8 NADP+ <=> 2,3-Bis-(O-geranylgeranyl)-sn-glycerol 1-phosphate + 8 NADPH + 8 H+ (R10326, EC 1.3.1.101). Catalysed by digeranylgeranylglycerophospholipid reductase: kmo.
2,3-Bis-(O-geranylgeranyl)-sn-glycerol 1-phosphate <=> 2,3-Bis-(O-phytanyl)-sn-glycerol 1-phosphate. 2,3-Bis-(O-phytanyl)-sn-glycerol 1-phosphate + Acceptor <=> 2,3-Bis-(O-geranylgeranyl)-sn-glycerol 1-phosphate + Reduced acceptor (R10331, EC 1.3.7.11). Catalysed by digeranylgeranylglycerophospholipid reductase: kmo.
Pyruvate <=> Phosphoenolpyruvate. ATP + Pyruvate <=> ADP + Phosphoenolpyruvate (R00200, EC 2.7.1.40). Catalysed by pyruvate kinase: pyk (SPTER_23710).
Pyruvate <=> Acetyl-CoA. Pyruvate + CoA + NAD+ <=> Acetyl-CoA + CO2 + NADH + H+ (R00209, EC 1.2.1.104). Catalysed by dihydrolipoyl dehydrogenase: lpd; pyruvate dehydrogenase E2 component (dihydrolipoyllysine-residue acetyltransferase): pdhC (SPTER_30130).
Pyruvate <=> Acetyl-CoA. 2 Reduced ferredoxin + Acetyl-CoA + CO2 + 2 H+ <=> 2 Oxidized ferredoxin + Pyruvate + CoA (R01196, EC 1.2.7.1, 1.2.7.11). Catalysed by pyruvate ferredoxin oxidoreductase alpha subunit: SPTER_09440, porA (SPTER_31750); pyruvate ferredoxin oxidoreductase beta subunit: SPTER_09450, padI (SPTER_31740); pyruvate ferredoxin oxidoreductase delta subunit: SPTER_09430, SPTER_31760; pyruvate ferredoxin oxidoreductase gamma subunit: SPTER_09420, padE_2 (SPTER_31770); 2-oxoglutarate/2-oxoacid ferredoxin oxidoreductase subunit alpha: korA_1 (SPTER_02080), korA_2 (SPTER_04260), korA_3 (SPTER_04820), padG_1 (SPTER_12870), padG_2 (SPTER_13520), korA_4 (SPTER_19590), korA_5 (SPTER_29280), korA_6 (SPTER_38580), korA_7 (SPTER_41180); 2-oxoglutarate/2-oxoacid ferredoxin oxidoreductase subunit beta: korB_1 (SPTER_02090), SPTER_04270, SPTER_04830, korB_2 (SPTER_12880), korB_3 (SPTER_13530), korB_4 (SPTER_19580), SPTER_29270, korB_5 (SPTER_38570), SPTER_41170; pyruvate-ferredoxin/flavodoxin oxidoreductase: por_1 (SPTER_12790), por_2 (SPTER_31840), por_3 (SPTER_34120), por_4 (SPTER_49470).
4-Coumarate <=> 4-Hydroxystyrene. 4-Coumarate <=> 4-Hydroxystyrene + CO2 (R02952, EC 4.1.1.102). Catalysed by flavin prenyltransferase: bsdB_1, ecdB, bsdB_2, bsdB_3.
(S)-4-Hydroxymandelate <=> 4-Hydroxyphenylglyoxylate. (S)-4-Hydroxymandelate + Oxygen <=> 4-Hydroxyphenylglyoxylate + Hydrogen peroxide (R06633, EC 1.1.3.46). Catalysed by 4-hydroxymandelate oxidase: lldD (SPTER_33280).
L-Tyrosine <=> 3-(4-Hydroxyphenyl)pyruvate. L-Tyrosine + 2-Oxoglutarate <=> 3-(4-Hydroxyphenyl)pyruvate + L-Glutamate (R00734, EC 2.6.1.9). Catalysed by histidinol-phosphate aminotransferase: hisC_2.
Dimethylallyl diphosphate <=> tRNA containing 6-isopentenyladenosine. Dimethylallyl diphosphate + tRNA adenine <=> Diphosphate + tRNA containing 6-isopentenyladenosine (R01122, EC 2.5.1.75). Catalysed by tRNA dimethylallyltransferase: miaA (SPTER_19280).
Dimethylallyl diphosphate <=> 1-Hydroxy-2-methyl-2-butenyl 4-diphosphate. Dimethylallyl diphosphate + 2 Oxidized ferredoxin + H2O <=> 1-Hydroxy-2-methyl-2-butenyl 4-diphosphate + 2 Reduced ferredoxin + 2 H+ (R08210, EC 1.17.7.4). Catalysed by 4-hydroxy-3-methylbut-2-en-1-yl diphosphate reductase: ispH.
Chorismate <=> 3-[(1-Carboxyvinyl)oxy]benzoate. Chorismate <=> 3-[(1-Carboxyvinyl)oxy]benzoate + H2O (R10666, EC 4.2.1.151). Catalysed by chorismate dehydratase: mqnA (SPTER_38980).
3-[(1-Carboxyvinyl)oxy]benzoate <=> 6-Amino-6-deoxyfutalosine. S-Adenosyl-L-methionine + 3-[(1-Carboxyvinyl)oxy]benzoate + H2O <=> 6-Amino-6-deoxyfutalosine + L-Methionine + HCO3- (R10667, EC 2.5.1.120). Catalysed by aminodeoxyfutalosine synthase: mqnE (SPTER_38990).
Dehypoxanthine futalosine <=> Cyclic dehypoxanthine futalosine. Dehypoxanthine futalosine + S-Adenosyl-L-methionine <=> Cyclic dehypoxanthine futalosine + 5'-Deoxyadenosine + L-Methionine (R08588, EC 1.21.98.1). Catalysed by cyclic dehypoxanthinyl futalosine synthase: mqnC (SPTER_38970).
Menaquinone <=> Menaquinol. Menaquinone + H+ + NADH <=> Menaquinol + NAD+ (R02964, EC 1.6.5.2). Catalysed by NAD(P)H dehydrogenase (quinone): pnpB (SPTER_47250).
Phylloquinol <=> Phylloquinone. Phylloquinone + NADH + H+ <=> Phylloquinol + NAD+ (R03816, EC 1.6.5.2). Catalysed by NAD(P)H dehydrogenase (quinone): pnpB.
Diacetyl <=> (S)-Acetoin. Diacetyl + NADH + H+ <=> (S)-Acetoin + NAD+ (R09078, EC 1.1.1.304). Catalysed by meso-butanediol dehydrogenase / (S,S)-butanediol dehydrogenase / diacetyl reductase: fabG_1 (SPTER_02840).
L-Valine <=> 3-Methyl-2-oxobutanoic acid. L-Valine + H2O + NAD+ <=> 3-Methyl-2-oxobutanoic acid + Ammonia + NADH + H+ (R01434, EC 1.4.1.9). Catalysed by leucine dehydrogenase: ldh_2 (SPTER_36870).
L-Isoleucine <=> (S)-3-Methyl-2-oxopentanoic acid. L-Isoleucine + NAD+ + H2O <=> (S)-3-Methyl-2-oxopentanoic acid + Ammonia + NADH + H+ (R02196, EC 1.4.1.9). Catalysed by leucine dehydrogenase: ldh_2.
2-Oxoglutarate <=> Succinyl-CoA. 2 Reduced ferredoxin + Succinyl-CoA + CO2 + 2 H+ <=> 2 Oxidized ferredoxin + 2-Oxoglutarate + CoA (R01197, EC 1.2.7.11, 1.2.7.3). Catalysed by 2-oxoglutarate/2-oxoacid ferredoxin oxidoreductase subunit alpha: korA_1, korA_2, korA_3, padG_1, padG_2, korA_4, korA_5, korA_6, korA_7; 2-oxoglutarate/2-oxoacid ferredoxin oxidoreductase subunit beta: korB_1, SPTER_04270, SPTER_04830, korB_2, korB_3, korB_4, SPTER_29270, korB_5, SPTER_41170; 2-oxoglutarate ferredoxin oxidoreductase subunit delta: SPTER_02070, SPTER_04250, SPTER_04810, ndhI_2 (SPTER_12860), ndhI_3 (SPTER_13550), ndhI_4 (SPTER_19600), ndhI_5 (SPTER_29290), ndhI_6 (SPTER_38590); 2-oxoglutarate ferredoxin oxidoreductase subunit gamma: SPTER_02100, padE_1 (SPTER_04280), SPTER_04840, SPTER_12890, SPTER_13540, SPTER_19570, SPTER_29260, SPTER_38560.
2-Oxoglutarate <=> Succinyl-CoA. 2-Oxoglutarate + CoA + NAD+ <=> Succinyl-CoA + CO2 + NADH + H+ (R08549, EC 1.2.1.105). Catalysed by dihydrolipoyl dehydrogenase: lpd.
L-Glutamate <=> 2-Oxoglutarate. 2 L-Glutamate + NADP+ <=> L-Glutamine + 2-Oxoglutarate + NADPH + H+ (R00114, EC 1.4.1.13). Catalysed by glutamate synthase (NADPH) large chain: SPTER_45400; glutamate synthase (NADPH) small chain: gltD (SPTER_47880).
L-Glutamate <=> L-Glutamyl 5-phosphate. ATP + L-Glutamate <=> ADP + L-Glutamyl 5-phosphate (R00239, EC 2.7.2.11). Catalysed by glutamate 5-kinase: proB (SPTER_14560).
L-Glutamate <=> N-Acetyl-L-glutamate. Acetyl-CoA + L-Glutamate <=> CoA + N-Acetyl-L-glutamate (R00259, EC 2.3.1.1). Catalysed by amino-acid N-acetyltransferase: argA (SPTER_24360); glutamate N-acetyltransferase / amino-acid N-acetyltransferase: argJ (SPTER_01080); N-acetylglutamate synthase: ypeA (SPTER_30640).
N-Acetyl-L-glutamate <=> N-Acetyl-L-glutamate 5-phosphate. ATP + N-Acetyl-L-glutamate <=> ADP + N-Acetyl-L-glutamate 5-phosphate (R02649, EC 2.7.2.8). Catalysed by acetylglutamate kinase: argB (SPTER_01090).
Uroporphyrinogen I <=> Coproporphyrinogen I. Uroporphyrinogen I <=> Coproporphyrinogen I + 4 CO2 (R04972, EC 4.1.1.37). Catalysed by uroporphyrinogen decarboxylase: hemE_2, hemE_4, hemE_5, hemE_6, hemE_10.
Protoporphyrin <=> Magnesium protoporphyrin. ATP + Protoporphyrin + Magnesium cation + H2O <=> ADP + Orthophosphate + Magnesium protoporphyrin + 2 H+ (R03877, EC 6.6.1.1). Catalysed by magnesium chelatase subunit D: SPTER_03350, SPTER_03450; magnesium chelatase subunit I: bchI_1 (SPTER_03340), bchI_2 (SPTER_03460), SPTER_46430.
3-Phospho-D-glycerate <=> 3-Phospho-D-glyceroyl phosphate. ATP + 3-Phospho-D-glycerate <=> ADP + 3-Phospho-D-glyceroyl phosphate (R01512, EC 2.7.2.3). Catalysed by phosphoglycerate kinase: pgk (SPTER_33080).
3-Phospho-D-glycerate <=> 3-Phosphonooxypyruvate. 3-Phospho-D-glycerate + NAD+ <=> 3-Phosphonooxypyruvate + NADH + H+ (R01513, EC 1.1.1.95). Catalysed by D-3-phosphoglycerate dehydrogenase / 2-oxoglutarate reductase: serA (SPTER_04210).
L-Serine <=> Pyruvate. L-Serine <=> Pyruvate + Ammonia (R00220, EC 4.3.1.17, 4.3.1.19). Catalysed by L-serine dehydratase: sdhB_1 (SPTER_14830), sdhA_1 (SPTER_14840), SPTER_39150, SPTER_39380; threonine dehydratase: tdcB_1 (SPTER_47710), tdcB_2 (SPTER_49440).
L-Serine <=> O-Phospho-L-serine. O-Phospho-L-serine + H2O <=> L-Serine + Orthophosphate (R00582, EC 3.1.3.3). Catalysed by phosphoserine phosphatase: pspA_2 (SPTER_43030).
O-Phospho-L-serine <=> 3-Phosphonooxypyruvate. O-Phospho-L-serine + 2-Oxoglutarate <=> 3-Phosphonooxypyruvate + L-Glutamate (R04173, EC 2.6.1.52). Catalysed by phosphoserine aminotransferase: serC (SPTER_43040).
L-Cystathionine <=> L-Cysteine. L-Cystathionine + H2O <=> L-Cysteine + Ammonia + 2-Oxobutanoate (R01001, EC 4.4.1.1). Catalysed by cystathionine gamma-lyase / homocysteine desulfhydrase: mccB_2 (SPTER_12980).
L-Cystathionine <=> L-Homocysteine. L-Cystathionine + H2O <=> L-Homocysteine + Ammonia + Pyruvate (R01286, EC 4.4.1.13). Catalysed by cysteine-S-conjugate beta-lyase: metC (SPTER_41560); cysteine-S-conjugate beta-lyase: patB (SPTER_05930).
L-Homocysteine <=> L-Methionine. 5-Methyltetrahydrofolate + L-Homocysteine <=> Tetrahydrofolate + L-Methionine (R00946, EC 2.1.1.13). Catalysed by 5-methyltetrahydrofolate--homocysteine methyltransferase: acsE_5 (SPTER_29210), acsE_7 (SPTER_39390), metH_12 (SPTER_45560).
2-(2'-Methylthio)ethylmalic acid <=> 3-(2'-Methylthio)ethylmalic acid (R08620, EC 4.2.1.170). Catalysed by 3-isopropylmalate/(R)-2-methylmalate dehydratase large subunit: leuC, dmdA.
2-Oxo-5-methylthiopentanoic acid <=> Homomethionine. 2-Oxo-5-methylthiopentanoic acid + L-Amino acid <=> Homomethionine + 2-Oxo acid (R08622, EC 2.6.1.-). Catalysed by branched-chain amino acid aminotransferase: ilvK, ilvE_1, ilvE_2.
D-Glycerate <=> 2-Phospho-D-glycerate. D-Glycerate + ATP <=> 2-Phospho-D-glycerate + ADP (R08572, EC 2.7.1.165). Catalysed by glycerate 2-kinase: glxK (SPTER_12610).
2-Phospho-D-glycerate <=> Phosphoenolpyruvate. 2-Phospho-D-glycerate <=> Phosphoenolpyruvate + H2O (R00658, EC 4.2.1.11). Catalysed by enolase 1/2/3: eno_1 (SPTER_33050), eno_2 (SPTER_39030).
2-Phospho-D-glycerate <=> 3-Phospho-D-glycerate (R01518, EC 5.4.2.12). Catalysed by 2,3-bisphosphoglycerate-independent phosphoglycerate mutase: gpmI_1 (SPTER_22180), gpmI_2 (SPTER_33060).
Ammonia <=> Carbamoyl phosphate. ATP + Ammonia + HCO3- <=> ADP + Carbamoyl phosphate + H2O (R00150, EC 2.7.2.2). Catalysed by carbamate kinase: arcC1_1 (SPTER_11490), arcC1_2 (SPTER_36220).
Ammonia <=> L-Glutamine. L-Glutamine + H2O <=> L-Glutamate + Ammonia (R00256, EC 6.3.5.5). Catalysed by carbamoyl-phosphate synthase large subunit: carB; carbamoyl-phosphate synthase small subunit: carA_2.
L-Proline <=> (S)-1-Pyrroline-5-carboxylate. L-Proline + NAD+ <=> (S)-1-Pyrroline-5-carboxylate + NADH + H+ (R01248, EC 1.5.1.2). Catalysed by pyrroline-5-carboxylate reductase: proC (SPTER_20330).
L-Proline <=> (S)-1-Pyrroline-5-carboxylate. L-Proline + NADP+ <=> (S)-1-Pyrroline-5-carboxylate + NADPH + H+ (R01251, EC 1.5.1.2). Catalysed by pyrroline-5-carboxylate reductase: proC.
Links Glycerol and Glycerone. Glycerol + NAD+ <=> Glycerone + NADH + H+ (R01034, EC 1.1.1.6). Catalysed by glycerol dehydrogenase: dhaD (SPTER_32410).
CDP-diacylglycerol <=> Phosphatidylserine. CDP-diacylglycerol + L-Serine <=> CMP + Phosphatidylserine (R01800, EC 2.7.8.8). Catalysed by CDP-diacylglycerol---serine O-phosphatidyltransferase: SPTER_19740.
Phosphatidylserine <=> Phosphatidylethanolamine. Phosphatidylserine <=> Phosphatidylethanolamine + CO2 (R02055, EC 4.1.1.65). Catalysed by phosphatidylserine decarboxylase: psd (SPTER_19750).
Phosphatidate <=> CDP-diacylglycerol. CTP + Phosphatidate <=> Diphosphate + CDP-diacylglycerol (R01799, EC 2.7.7.41). Catalysed by phosphatidate cytidylyltransferase: SPTER_18570.
Phosphatidate <=> 1-Acyl-sn-glycerol 3-phosphate. Phosphatidate + CoA <=> 1-Acyl-sn-glycerol 3-phosphate + Acyl-CoA (R02241, EC 2.3.1.51). Catalysed by 1-acyl-sn-glycerol-3-phosphate acyltransferase: plsC (SPTER_20820).
Phosphatidylcholine <=> 1,2-Diacyl-sn-glycerol. Phosphatidylcholine + H2O <=> 1,2-Diacyl-sn-glycerol + Choline phosphate (R01312, EC 3.1.4.3). Catalysed by phospholipase C: SPTER_48320.
1,2-Diacyl-sn-glycerol <=> Phosphatidate. ATP + 1,2-Diacyl-sn-glycerol <=> ADP + Phosphatidate (R02240, EC 2.7.1.107). Catalysed by diacylglycerol kinase (ATP): dagK (SPTER_46020).
Phosphatidylethanolamine <=> 1,2-Diacyl-sn-glycerol. Phosphatidylethanolamine + H2O <=> 1,2-Diacyl-sn-glycerol + Ethanolamine phosphate (R02052, EC 3.1.4.3). Catalysed by phospholipase C: SPTER_48320.
ADP <=> ATP. ATP + NDP <=> ADP + Nucleoside triphosphate (R00331, EC 2.7.4.6). Catalysed by nucleoside-diphosphate kinase: ndk (SPTER_20470).
L-Ornithine <=> L-Glutamate 5-semialdehyde. L-Ornithine + 2-Oxoglutarate <=> L-Glutamate 5-semialdehyde + L-Glutamate (R00667, EC 2.6.1.13). Catalysed by ornithine--oxo-acid transaminase: rocD_1 (SPTER_30580), rocD_2 (SPTER_40880).
L-Glutamate 5-semialdehyde <=> L-Glutamyl 5-phosphate. L-Glutamate 5-semialdehyde + Orthophosphate + NADP+ <=> L-Glutamyl 5-phosphate + NADPH + H+ (R03313, EC 1.2.1.41). Catalysed by glutamate-5-semialdehyde dehydrogenase: proA (SPTER_14570).
N-Acetyl-L-glutamate 5-semialdehyde <=> N-Acetyl-L-glutamate 5-phosphate. N-Acetyl-L-glutamate 5-semialdehyde + Orthophosphate + NADP+ <=> N-Acetyl-L-glutamate 5-phosphate + NADPH + H+ (R03443, EC 1.2.1.38). Catalysed by N-acetyl-gamma-glutamyl-phosphate reductase: argC (SPTER_01070).
L-Ornithine <=> Putrescine. L-Ornithine <=> Putrescine + CO2 (R00670, EC 4.1.1.17). Catalysed by ornithine decarboxylase: ldc (SPTER_47230).
S-Adenosylmethioninamine + Putrescine <=> Spermidine. S-Adenosylmethioninamine + Putrescine <=> 5'-Methylthioadenosine + Spermidine (R01920, EC 2.5.1.16). Catalysed by spermidine synthase: speE (SPTER_10060).
sn-Glycerol 3-phosphate <=> Glycerone phosphate. sn-Glycerol 3-phosphate + NAD+ <=> Glycerone phosphate + NADH + H+ (R00842, EC 1.1.1.94). Catalysed by glycerol-3-phosphate dehydrogenase (NAD(P)+): gpsA (SPTER_20700).
sn-Glycerol 3-phosphate <=> Glycerone phosphate. sn-Glycerol 3-phosphate + NADP+ <=> Glycerone phosphate + NADPH + H+ (R00844, EC 1.1.1.94). Catalysed by glycerol-3-phosphate dehydrogenase (NAD(P)+): gpsA.
sn-Glycerol 3-phosphate <=> 1-Acyl-sn-glycerol 3-phosphate. Acyl phosphate + sn-Glycerol 3-phosphate <=> 1-Acyl-sn-glycerol 3-phosphate + Orthophosphate (R12241, EC 2.3.1.275). Catalysed by acyl phosphate:glycerol-3-phosphate acyltransferase: plsY (SPTER_20710).
D-Ribulose 5-phosphate <=> D-Xylulose 5-phosphate (R01529, EC 5.1.3.1). Catalysed by ribulose-phosphate 3-epimerase: rpe (SPTER_19950).
D-Fructose 6-phosphate <=> D-Fructose 1,6-bisphosphate. ATP + D-Fructose 6-phosphate <=> ADP + D-Fructose 1,6-bisphosphate (R00756, EC 2.7.1.11). Catalysed by 6-phosphofructokinase 1: pfkA (SPTER_04320); ATP-dependent phosphofructokinase / diphosphate-dependent phosphofructokinase: pfkA2 (SPTER_00320).
D-Fructose 1,6-bisphosphate <=> Glycerone phosphate + D-Glyceraldehyde 3-phosphate (R01068, EC 4.1.2.13). Catalysed by fructose-bisphosphate aldolase, class II: fbaA (SPTER_22270), fba (SPTER_24790), gatY (SPTER_40650).
D-Glyceraldehyde 3-phosphate <=> Glycerone phosphate (R01015, EC 5.3.1.1). Catalysed by triosephosphate isomerase (TIM): tpiA (SPTER_33070).
D-Glyceraldehyde 3-phosphate <=> 3-Phospho-D-glyceroyl phosphate. D-Glyceraldehyde 3-phosphate + Orthophosphate + NAD+ <=> 3-Phospho-D-glyceroyl phosphate + NADH + H+ (R01061, EC 1.2.1.12). Catalysed by glyceraldehyde 3-phosphate dehydrogenase (phosphorylating): gap (SPTER_33090).
D-Glyceraldehyde 3-phosphate + D-Fructose 6-phosphate <=> D-Erythrose 4-phosphate + D-Xylulose 5-phosphate. D-Fructose 6-phosphate + D-Glyceraldehyde 3-phosphate <=> D-Erythrose 4-phosphate + D-Xylulose 5-phosphate (R01067, EC 2.2.1.1). Catalysed by transketolase: SPTER_05080, dxs_1 (SPTER_05090), dxs_3 (SPTER_33400), cbbT (SPTER_33410).
D-Glyceraldehyde 3-phosphate + Sedoheptulose 7-phosphate <=> D-Xylulose 5-phosphate + D-Ribose 5-phosphate. Sedoheptulose 7-phosphate + D-Glyceraldehyde 3-phosphate <=> D-Ribose 5-phosphate + D-Xylulose 5-phosphate (R01641, EC 2.2.1.1). Catalysed by transketolase: SPTER_05080, dxs_1, dxs_3, cbbT.
D-Ribose 5-phosphate <=> 5-Phospho-alpha-D-ribose 1-diphosphate. ATP + D-Ribose 5-phosphate <=> AMP + 5-Phospho-alpha-D-ribose 1-diphosphate (R01049, EC 2.7.6.1). Catalysed by ribose-phosphate pyrophosphokinase: prs (SPTER_47730).
D-Ribose 5-phosphate <=> D-Ribulose 5-phosphate (R01056, EC 5.3.1.6). Catalysed by ribose 5-phosphate isomerase B: ywlF (SPTER_35460).
D-Glyceraldehyde 3-phosphate + Sedoheptulose 7-phosphate <=> D-Erythrose 4-phosphate + D-Fructose 6-phosphate. Sedoheptulose 7-phosphate + D-Glyceraldehyde 3-phosphate <=> D-Erythrose 4-phosphate + D-Fructose 6-phosphate (R08575, EC 2.2.1.2). Catalysed by transaldolase: tal (SPTER_48130).
D-Fructose 6-phosphate <=> D-Fructose 1,6-bisphosphate. D-Fructose 1,6-bisphosphate + H2O <=> D-Fructose 6-phosphate + Orthophosphate (R00762, EC 3.1.3.11). Catalysed by fructose-1,6-bisphosphatase II: glpX (SPTER_48140).
D-Fructose 6-phosphate <=> D-Fructose 1,6-bisphosphate. Diphosphate + D-Fructose 6-phosphate <=> Orthophosphate + D-Fructose 1,6-bisphosphate (R00764, EC 2.7.1.90). Catalysed by ATP-dependent phosphofructokinase / diphosphate-dependent phosphofructokinase: pfkA2.
L-2-Aminoadipate <=> 2-Oxoadipate. L-2-Aminoadipate + 2-Oxoglutarate <=> 2-Oxoadipate + L-Glutamate (R01939, EC 2.6.1.39). Catalysed by 2-aminoadipate transaminase: lysN.
2-Oxoadipate <=> Glutaryl-CoA. 2-Oxoadipate + CoA + NAD+ <=> Glutaryl-CoA + CO2 + NADH + H+ (R01933, EC 1.2.1.-). Catalysed by dihydrolipoyl dehydrogenase: lpd.
Indole <=> L-Tryptophan. L-Serine + Indole <=> L-Tryptophan + H2O (R00674, EC 4.2.1.20). Catalysed by tryptophan synthase alpha chain: trpA; tryptophan synthase beta chain: trpB.
S-Adenosyl-L-methionine <=> S-Adenosylmethioninamine. S-Adenosyl-L-methionine + H+ <=> S-Adenosylmethioninamine + CO2 (R00178, EC 4.1.1.50). Catalysed by S-adenosylmethionine decarboxylase: speH (SPTER_00010), speD (SPTER_48010).
L-Arginine <=> Urea + L-Ornithine. L-Arginine + H2O <=> L-Ornithine + Urea (R00551, EC 3.5.3.1). Catalysed by arginase: hutG_3 (SPTER_07620), rocF (SPTER_37760).
L-Arginine <=> Agmatine. L-Arginine <=> Agmatine + CO2 (R00566, EC 4.1.1.19). Catalysed by arginine decarboxylase: speA (SPTER_47410).
Prephenate <=> 3-(4-Hydroxyphenyl)pyruvate. Prephenate + NAD+ <=> 3-(4-Hydroxyphenyl)pyruvate + CO2 + NADH + H+ (R01728, EC 1.3.1.12). Catalysed by prephenate dehydrogenase: tyrC (SPTER_24210).
(S)-Malate <=> Fumarate. (S)-Malate <=> Fumarate + H2O (R01082, EC 4.2.1.2). Catalysed by fumarate hydratase subunit alpha: ttdA (SPTER_10760); fumarate hydratase subunit beta: fumB (SPTER_10770).
D-Glucose 1-phosphate <=> alpha-D-Glucose 6-phosphate (R00959, EC 5.4.2.2). Catalysed by phosphomannomutase / phosphoglucomutase: algC_2.
alpha-D-Glucose 6-phosphate <=> beta-D-Glucose 6-phosphate (R02739, EC 5.3.1.9). Catalysed by glucose-6-phosphate isomerase: pgi (SPTER_34520).
alpha-D-Glucose 6-phosphate <=> beta-D-Fructose 6-phosphate (R02740, EC 5.3.1.9). Catalysed by glucose-6-phosphate isomerase: pgi.
alpha-D-Glucose 6-phosphate <=> D-Fructose 6-phosphate (R13199, EC 5.3.1.9). Catalysed by glucose-6-phosphate isomerase: pgi.
D-Glucose 1-phosphate <=> D-Glucose 6-phosphate (R08639, EC 5.4.2.2). Catalysed by phosphomannomutase / phosphoglucomutase: algC_2.
D-Glucose 6-phosphate <=> D-Glucose. ATP + D-Glucose <=> ADP + D-Glucose 6-phosphate (R00299, EC 2.7.1.1). Catalysed by hexokinase: SPTER_29710.
D-Glucose 6-phosphate <=> D-Fructose 6-phosphate (R00771, EC 5.3.1.9). Catalysed by glucose-6-phosphate isomerase: pgi.
1D-myo-Inositol 3-phosphate <=> myo-Inositol. 1D-myo-Inositol 3-phosphate + H2O <=> myo-Inositol + Orthophosphate (R01187, EC 3.1.3.25). Catalysed by myo-inositol-1(or 4)-monophosphatase: SPTER_24540.
Starch <=> D-Glucose 1-phosphate. Starch + Orthophosphate <=> Amylose + D-Glucose 1-phosphate (R02111, EC 2.4.1.1). Catalysed by glycogen phosphorylase: glgP_1 (SPTER_35730), glgP_2 (SPTER_46960).
Starch <=> Maltose + Dextrin. Starch <=> Dextrin + Maltose (R02112, EC 3.2.1.1). Catalysed by maltose alpha-D-glucosyltransferase / alpha-amylase: glgB_1 (SPTER_09260).
Maltodextrin <=> Maltose. Maltodextrin + H2O <=> Maltose (R11262, EC 3.2.1.1). Catalysed by maltose alpha-D-glucosyltransferase / alpha-amylase: glgB_1.
L-Homoserine <=> O-Succinyl-L-homoserine. Succinyl-CoA + L-Homoserine <=> CoA + O-Succinyl-L-homoserine (R01777, EC 2.3.1.46). Catalysed by homoserine O-acetyltransferase/O-succinyltransferase: metXA (SPTER_06800), metXS (SPTER_31270); homoserine O-succinyltransferase/O-acetyltransferase: metAA (SPTER_42800).
O-Succinyl-L-homoserine <=> Succinate + L-Cystathionine. O-Succinyl-L-homoserine + L-Cysteine <=> L-Cystathionine + Succinate (R03260, EC 2.5.1.48). Catalysed by cystathionine gamma-synthase: mccB_1 (SPTER_05850).
Succinate <=> Succinyl-CoA. ATP + Succinate + CoA <=> ADP + Orthophosphate + Succinyl-CoA (R00405, EC 6.2.1.5). Catalysed by succinyl-CoA synthetase alpha subunit: sucD (SPTER_29240); succinyl-CoA synthetase beta subunit: sucC (SPTER_29250).
Succinate <=> Fumarate. Quinone + Succinate <=> Hydroquinone + Fumarate (R02164, EC 1.3.5.1). Catalysed by succinate dehydrogenase iron-sulfur subunit: frdB (SPTER_31640); succinate dehydrogenase cytochrome b subunit: sdhE_2 (SPTER_36750).
Succinate <=> Succinyl-CoA. Succinyl-CoA + Acetate <=> Acetyl-CoA + Succinate (R10343, EC 2.8.3.18). Catalysed by succinyl-CoA:acetate CoA-transferase: cat1 (SPTER_14110).
Succinate <=> Fumarate. Fumarate + Coenzyme M + Coenzyme B <=> Succinate + Coenzyme M 7-mercaptoheptanoylthreonine-phosphate heterodisulfide (R10660, EC 1.3.4.1). Catalysed by fumarate reductase (CoM/CoB) subunit A: nadB (SPTER_31650).
L-Threonine <=> Glycine. L-Threonine <=> Glycine + Acetaldehyde (R00751, EC 4.1.2.48). Catalysed by threonine aldolase: ltaE (SPTER_07470), ltaA (SPTER_24380).
L-Threonine <=> 2-Oxobutanoate. L-Threonine <=> 2-Oxobutanoate + Ammonia (R00996, EC 4.3.1.19). Catalysed by threonine dehydratase: tdcB_1, tdcB_2.
Aminofructose 6-phosphate <=> Iminoerythrose 4-phosphate. Aminofructose 6-phosphate + D-Ribose 5-phosphate <=> Iminoerythrose 4-phosphate + Sedoheptulose 7-phosphate (R06590, EC 2.2.1.1). Catalysed by transketolase: SPTER_05080, dxs_1, dxs_3, cbbT.
AMP <=> ADP. ATP + AMP <=> 2 ADP (R00127, EC 2.7.4.3). Catalysed by adenylate kinase: adk (SPTER_00790).
IMP <=> 1-(5'-Phosphoribosyl)-5-formamido-4-imidazolecarboxamide. IMP + H2O <=> 1-(5'-Phosphoribosyl)-5-formamido-4-imidazolecarboxamide (R01127, EC 3.5.4.10). Catalysed by phosphoribosylaminoimidazolecarboxamide formyltransferase / IMP cyclohydrolase: purH (SPTER_09980).
IMP <=> Xanthosine 5'-phosphate. IMP + NAD+ + H2O <=> Xanthosine 5'-phosphate + NADH + H+ (R01130, EC 1.1.1.205). Catalysed by IMP dehydrogenase: guaB_1 (SPTER_19790).
Xanthosine 5'-phosphate <=> Xanthine. Xanthosine 5'-phosphate + Diphosphate <=> Xanthine + 5-Phospho-alpha-D-ribose 1-diphosphate (R02142, EC 2.4.2.22, 2.4.2.8). Catalysed by hypoxanthine phosphoribosyltransferase: hpt (SPTER_48500); xanthine phosphoribosyltransferase: xpt (SPTER_37520).
Xanthosine 5'-phosphate <=> Xanthosine. Xanthosine 5'-phosphate + H2O <=> Xanthosine + Orthophosphate (R02719, EC 3.1.3.5). Catalysed by 5'/3'-nucleotidase: surE (SPTER_19700).
Xanthosine <=> Xanthine. Xanthosine + Orthophosphate <=> Xanthine + alpha-D-Ribose 1-phosphate (R02297, EC 2.4.2.1). Catalysed by purine/pyrimidine-nucleoside phosphorylase: ppnP (SPTER_47400).
L-Asparagine <=> L-Aspartate. L-Asparagine + H2O <=> L-Aspartate + Ammonia (R00485, EC 3.5.1.1). Catalysed by L-asparaginase: ansZ (SPTER_37810).
L-Asparagine <=> L-Aspartate. ATP + L-Aspartate + L-Glutamine + H2O <=> AMP + Diphosphate + L-Asparagine + L-Glutamate (R00578, EC 6.3.5.4). Catalysed by asparagine synthase (glutamine-hydrolysing): asnO (SPTER_04360).
(S)-Lactate <=> Pyruvate. (S)-Lactate + NAD+ <=> Pyruvate + NADH + H+ (R00703, EC 1.1.1.27). Catalysed by L-lactate dehydrogenase: ldh_1 (SPTER_30650).
Ethanol <=> Acetaldehyde. Ethanol + NAD+ <=> Acetaldehyde + NADH + H+ (R00754, EC 1.1.1.1). Catalysed by alcohol dehydrogenase: adhB_1 (SPTER_24300).
5-Phosphoribosylamine <=> 5-Phospho-alpha-D-ribose 1-diphosphate. 5-Phosphoribosylamine + Diphosphate + L-Glutamate <=> L-Glutamine + 5-Phospho-alpha-D-ribose 1-diphosphate + H2O (R01072, EC 2.4.2.14). Catalysed by amidophosphoribosyltransferase: purF (SPTER_09950).
L-Leucine <=> 4-Methyl-2-oxopentanoate. L-Leucine + H2O + NAD+ <=> 4-Methyl-2-oxopentanoate + Ammonia + NADH + H+ (R01088, EC 1.4.1.9). Catalysed by leucine dehydrogenase: ldh_2.
L-Leucine <=> 4-Methyl-2-oxopentanoate. L-Leucine + 2-Oxoglutarate <=> 4-Methyl-2-oxopentanoate + L-Glutamate (R01090, EC 2.6.1.42). Catalysed by branched-chain amino acid aminotransferase: ilvK, ilvE_1, ilvE_2.
Butanoyl-CoA <=> Crotonoyl-CoA. Butanoyl-CoA + FAD <=> FADH2 + Crotonoyl-CoA (R01175, EC 1.3.8.1). Catalysed by butyryl-CoA dehydrogenase: SPTER_02660, acdA_3 (SPTER_16130), acdA_5 (SPTER_32500), SPTER_47310.
beta-D-Glucose <=> beta-D-Glucose 6-phosphate. ATP + beta-D-Glucose <=> ADP + beta-D-Glucose 6-phosphate (R01600, EC 2.7.1.1). Catalysed by hexokinase: SPTER_29710.
Apo-[acyl-carrier protein] <=> Acyl-carrier protein. CoA + Apo-[acyl-carrier protein] <=> Adenosine 3',5'-bisphosphate + Acyl-carrier protein (R01625, EC 2.7.8.7). Catalysed by holo-[acyl-carrier protein] synthase: acpS (SPTER_08460).
alpha-D-Glucose <=> alpha-D-Glucose 6-phosphate. ATP + alpha-D-Glucose <=> ADP + alpha-D-Glucose 6-phosphate (R01786, EC 2.7.1.1). Catalysed by hexokinase: SPTER_29710.
N-Acetylornithine <=> N-Acetyl-L-glutamate 5-semialdehyde. N-Acetylornithine + 2-Oxoglutarate <=> N-Acetyl-L-glutamate 5-semialdehyde + L-Glutamate (R02283, EC 2.6.1.11). Catalysed by acetylornithine/N-succinyldiaminopimelate aminotransferase: argD_1 (SPTER_01100).
(R,R)-Butane-2,3-diol <=> (R)-Acetoin. (R,R)-Butane-2,3-diol + NAD+ <=> (R)-Acetoin + NADH + H+ (R02946, EC 1.1.1.4). Catalysed by (R,R)-butanediol dehydrogenase / meso-butanediol dehydrogenase / diacetyl reductase: ydjJ (SPTER_29990); meso-butanediol dehydrogenase / (S,S)-butanediol dehydrogenase / diacetyl reductase: fabG_1.
(S)-3-Hydroxybutanoyl-CoA <=> Crotonoyl-CoA. (S)-3-Hydroxybutanoyl-CoA <=> Crotonoyl-CoA + H2O (R03026, EC 4.2.1.150). Catalysed by short-chain-enoyl-CoA hydratase: crt_1 (SPTER_02700), SPTER_07740, SPTER_16180, SPTER_28500, SPTER_32460, crt_2 (SPTER_49590).
(S)-2-Methylbutanoyl-CoA <=> 2-Methylbut-2-enoyl-CoA. (S)-2-Methylbutanoyl-CoA + Acceptor <=> 2-Methylbut-2-enoyl-CoA + Reduced acceptor (R03172, EC 1.3.8.1). Catalysed by butyryl-CoA dehydrogenase: SPTER_02660, acdA_3, acdA_5, SPTER_47310.
(S,S)-Butane-2,3-diol <=> (S)-Acetoin. (S,S)-Butane-2,3-diol + NAD+ <=> (S)-Acetoin + NADH + H+ (R03707, EC 1.1.1.76). Catalysed by meso-butanediol dehydrogenase / (S,S)-butanediol dehydrogenase / diacetyl reductase: fabG_1.
5-Phosphoribosylamine <=> 5'-Phosphoribosylglycinamide. ATP + 5-Phosphoribosylamine + Glycine <=> ADP + Orthophosphate + 5'-Phosphoribosylglycinamide (R04144, EC 6.3.4.13). Catalysed by phosphoribosylamine---glycine ligase: purD (SPTER_28910).
5'-Phosphoribosylglycinamide <=> 5'-Phosphoribosyl-N-formylglycinamide. 10-Formyltetrahydrofolate + 5'-Phosphoribosylglycinamide <=> Tetrahydrofolate + 5'-Phosphoribosyl-N-formylglycinamide (R04325, EC 2.1.2.2). Catalysed by phosphoribosylglycinamide formyltransferase 1: purN (SPTER_09970).
5'-Phosphoribosyl-N-formylglycinamide <=> 2-(Formamido)-N1-(5'-phosphoribosyl)acetamidine. ATP + 5'-Phosphoribosyl-N-formylglycinamide + L-Glutamine + H2O <=> ADP + Orthophosphate + 2-(Formamido)-N1-(5'-phosphoribosyl)acetamidine + L-Glutamate (R04463, EC 6.3.5.3). Catalysed by phosphoribosylformylglycinamidine synthase: purL (SPTER_47950).
2-(Formamido)-N1-(5'-phosphoribosyl)acetamidine <=> Aminoimidazole ribotide. ATP + 2-(Formamido)-N1-(5'-phosphoribosyl)acetamidine <=> ADP + Orthophosphate + Aminoimidazole ribotide (R04208, EC 6.3.3.1). Catalysed by phosphoribosylformylglycinamidine cyclo-ligase: purM (SPTER_09960).
5-Carboxyamino-1-(5-phospho-D-ribosyl)imidazole <=> 1-(5-Phospho-D-ribosyl)-5-amino-4-imidazolecarboxylate (R07405, EC 5.4.99.18). Catalysed by 5-(carboxyamino)imidazole ribonucleotide mutase: purE (SPTER_09930).
1-(5-Phospho-D-ribosyl)-5-amino-4-imidazolecarboxylate <=> 1-(5'-Phosphoribosyl)-5-amino-4-(N-succinocarboxamide)-imidazole. ATP + 1-(5-Phospho-D-ribosyl)-5-amino-4-imidazolecarboxylate + L-Aspartate <=> ADP + Orthophosphate + 1-(5'-Phosphoribosyl)-5-amino-4-(N-succinocarboxamide)-imidazole (R04591, EC 6.3.2.6). Catalysed by phosphoribosylaminoimidazole-succinocarboxamide synthase: purC (SPTER_09940).
1-(5'-Phosphoribosyl)-5-amino-4-(N-succinocarboxamide)-imidazole <=> 1-(5'-Phosphoribosyl)-5-amino-4-imidazolecarboxamide. 1-(5'-Phosphoribosyl)-5-amino-4-(N-succinocarboxamide)-imidazole <=> Fumarate + 1-(5'-Phosphoribosyl)-5-amino-4-imidazolecarboxamide (R04559, EC 4.3.2.2). Catalysed by adenylosuccinate lyase: purB (SPTER_45120).
1-(5'-Phosphoribosyl)-5-amino-4-imidazolecarboxamide <=> 1-(5'-Phosphoribosyl)-5-formamido-4-imidazolecarboxamide. 10-Formyltetrahydrofolate + 1-(5'-Phosphoribosyl)-5-amino-4-imidazolecarboxamide <=> Tetrahydrofolate + 1-(5'-Phosphoribosyl)-5-formamido-4-imidazolecarboxamide (R04560, EC 2.1.2.3). Catalysed by phosphoribosylaminoimidazolecarboxamide formyltransferase / IMP cyclohydrolase: purH.
dTDP-6-deoxy-beta-L-talose <=> dTDP-L-rhamnose (R10279, EC 5.1.3.25). Catalysed by dTDP-L-rhamnose 4-epimerase: wbiB (SPTER_34410).
meso-2,3-Butanediol <=> (S)-Acetoin. meso-2,3-Butanediol + NAD+ <=> (S)-Acetoin + NADH + H+ (R10504, EC 1.1.1.-). Catalysed by (R,R)-butanediol dehydrogenase / meso-butanediol dehydrogenase / diacetyl reductase: ydjJ.
meso-2,3-Butanediol <=> (R)-Acetoin. meso-2,3-Butanediol + NAD+ <=> (R)-Acetoin + NADH + H+ (R10505, EC 1.1.1.-). Catalysed by meso-butanediol dehydrogenase / (S,S)-butanediol dehydrogenase / diacetyl reductase: fabG_1.
UDP-glucose <=> D-Glucose 1-phosphate. UTP + D-Glucose 1-phosphate <=> Diphosphate + UDP-glucose (R00289, EC 2.7.7.9). Catalysed by UTP--glucose-1-phosphate uridylyltransferase: gtaB (SPTER_34530).
D-Fructose <=> D-Fructose 6-phosphate. ATP + D-Fructose <=> ADP + D-Fructose 6-phosphate (R00760, EC 2.7.1.1). Catalysed by hexokinase: SPTER_29710.
UDP-glucose <=> alpha,alpha'-Trehalose 6-phosphate. UDP-glucose + alpha-D-Glucose 6-phosphate <=> UDP + alpha,alpha'-Trehalose 6-phosphate (R02737, EC 2.4.1.15). Catalysed by trehalose 6-phosphate synthase/phosphatase: SPTER_09270.
alpha,alpha'-Trehalose 6-phosphate <=> alpha,alpha-Trehalose. alpha,alpha'-Trehalose 6-phosphate + H2O <=> alpha,alpha-Trehalose + Orthophosphate (R02778, EC 3.1.3.12). Catalysed by trehalose 6-phosphate synthase/phosphatase: SPTER_09270.
Enzyme N6-(dihydrolipoyl)lysine + NAD+ <=> Enzyme N6-(lipoyl)lysine + NADH + H+ (R07618, EC 1.8.1.4). Catalysed by dihydrolipoyl dehydrogenase: lpd.

Other genes on the map:
ppdK (SPTER_09140): Pyruvate, phosphate dikinase [K01006; EC 2.7.9.1]
plsX (SPTER_17450): Phosphate acyltransferase [K03621; EC 2.3.1.274]

Modules complete in this genome:
Lysine biosynthesis, DAP aminotransferase pathway, aspartate => lysine (M00527)
Valine/isoleucine biosynthesis, pyruvate => valine / 2-oxobutanoate => isoleucine (M00019)
Cysteine biosynthesis, serine => cysteine (M00021)
Tryptophan biosynthesis, chorismate => tryptophan (M00023)
Riboflavin biosynthesis, plants and bacteria, GTP => riboflavin/FMN/FAD (M00125)
C10-C20 isoprenoid biosynthesis, bacteria (M00364)
Histidine biosynthesis, PRPP => histidine (M00026)
Pantothenate biosynthesis, valine/L-aspartate => pantothenate (M00119)
Threonine biosynthesis, aspartate => homoserine => threonine (M00018)
C5 isoprenoid biosynthesis, non-mevalonate pathway (M00096)
Leucine biosynthesis, 2-oxoisovalerate => 2-oxoisocaproate (M00432)
Heme biosynthesis, archaea, siroheme => heme (M00847)
dTDP-L-Rha biosynthesis, Glc-1P => dTDP-L-Rha (M00793)
